A KEGG organism pathway
Organism: Methanococcus maripaludis C5 (Prokaryotes > Archaea > Methanobacteriota > Methanococcus)
Genes are placed on KEGG's reference pathway by orthology. The organism may not use every step.

Reactions
- L-Tyrosine <=> 3-(4-Hydroxyphenyl)pyruvate. L-Tyrosine + 2-Oxoglutarate <=> 3-(4-Hydroxyphenyl)pyruvate + L-Glutamate (R00734, EC 2.6.1.1, 2.6.1.9). Catalysed by aspartate aminotransferase: MmarC5_0517; histidinol-phosphate aminotransferase: MmarC5_0374.
- L-Tyrosine => Tyramine. L-Tyrosine <=> Tyramine + CO2 (R00736, EC 4.1.1.25). Catalysed by tyrosine decarboxylase / aspartate 1-decarboxylase: MmarC5_1547.

The pathway described above: Tyrosine metabolism - Methanococcus maripaludis C5
KEGG pathway mmq00350
Class: Metabolism > Amino acid metabolism
